# Cardiolipin Biosynthesis CL(20:4(5Z,8Z,11Z,14Z)/18:1(9Z)/16:1(9Z)/20:3(11Z,14Z,17Z)) (SMP0699799)

Organism: Rattus norvegicus
Category: Metabolite Pathway / Metabolic
Propagated by homology from SMP024

## Summary
Cardiolipin (CL) is an important component of the inner mitochondrial membrane where it constitutes about 20% of the total lipid composition. It is essential for the optimal function of numerous enzymes that are involved in mitochondrial energy metabolism (Wikipedia). Cardiolipin biosynthesis occurs mainly in the mitochondria, but there also exists an alternative synthesis route for CDP-diacylglycerol that takes place in the endoplasmic reticulum. This second route may supplement this pathway. All membrane-localized enzymes are coloured dark green in the image. First, dihydroxyacetone phosphate (or glycerone phosphate) from glycolysis is used by the cytosolic enzyme glycerol-3-phosphate dehydrogenase [NAD(+)] to synthesize sn-glycerol 3-phosphate. Second, the mitochondrial outer membrane enzyme glycerol-3-phosphate acyltransferase esterifies an acyl-group to the sn-1 position of sn-glycerol 3-phosphate to form 1-acyl-sn-glycerol 3-phosphate (lysophosphatidic acid or LPA). Third, the enzyme 1-acyl-sn-glycerol-3-phosphate acyltransferase converts LPA into phosphatidic acid (PA or 1,2-diacyl-sn-glycerol 3-phosphate) by esterifying an acyl-group to the sn-2 position of the glycerol backbone. PA is then transferred to the inner mitochondrial membrane to continue cardiolipin synthesis. Fourth, magnesium-dependent phosphatidate cytidylyltransferase catalyzes the conversion of PA into CDP-diacylglycerol. Fifth, CDP-diacylglycerol--glycerol-3-phosphate 3-phosphatidyltransferase synthesizes phosphatidylglycerophosphate (PGP). Sixth, phosphatidylglycerophosphatase and protein-tyrosine phosphatase dephosphorylates PGP to form phosphatidylglycerol (PG). Last, cardiolipin synthase catalyzes the synthesis of cardiolipin by transferring a phosphatidyl group from a second CDP-diacylglycerol to PG. It requires a divalent metal cation cofactor.

## References
PMID 15057822, PMID 22673903, PMID 15489334, PMID 15632090